# Cardiolipin Biosynthesis CL(i-13:0/a-17:0/i-14:0/i-17:0) (SMP0056065, PW056983)

Organism: Homo sapiens
Category: Disease

## Description
Cardiolipin (CL) is an important component of the inner mitochondrial membrane where it constitutes about 20% of the total lipid composition. It is essential for the optimal function of numerous enzymes that are involved in mitochondrial energy metabolism. (Wikipedia) Cardiolipin biosynthesis occurs mainly in the mitochondria, but there also exists an alternative synthesis route for CDP-diacylglycerol that takes place in the endoplasmic reticulum. This second route may supplement this pathway. All membrane-localized enzymes are coloured dark green in the image. First, dihydroxyacetone phosphate (or glycerone phosphate) from glycolysis is used by the cytosolic enzyme glycerol-3-phosphate dehydrogenase [NAD(+)] to synthesize sn-glycerol 3-phosphate. Second, the mitochondrial outer membrane enzyme glycerol-3-phosphate acyltransferase esterifies an acyl-group to the sn-1 position of sn-glycerol 3-phosphate to form 1-acyl-sn-glycerol 3-phosphate (lysophosphatidic acid or LPA). Third, the enzyme 1-acyl-sn-glycerol-3-phosphate acyltransferase converts LPA into phosphatidic acid (PA or 1,2-diacyl-sn-glycerol 3-phosphate) by esterifying an acyl-group to the sn-2 position of the glycerol backbone. PA is then transferred to the inner mitochondrial membrane to continue cardiolipin synthesis. Fourth, magnesium-dependent phosphatidate cytidylyltransferase catalyzes the conversion of PA into CDP-diacylglycerol. Fifth, CDP-diacylglycerol--glycerol-3-phosphate 3-phosphatidyltransferase synthesizes phosphatidylglycerophosphate (PGP). Sixth, phosphatidylglycerophosphatase and protein-tyrosine phosphatase dephosphorylates PGP to form phosphatidylglycerol (PG). Last, cardiolipin synthase catalyzes the synthesis of cardiolipin by transferring a phosphatidyl group from a second CDP-diacylglycerol to PG. It requires a divalent metal cation cofactor. Newly synthesized cardiolipins undergo remodeling, a process carried out by the enzyme tafazzin. A mutated tafazzin gene disrupts this post-synthetic remodeling and causes Barth syndrome (BTHS), an X-linked human disease (PMID: 16973164). BTHS patients seem to lack acyl specificity and consequently, many potential cardiolipin species can exist (PMID: 16226238).

## Proteins
Phosphatidate cytidylyltransferase 2 (CDS2, O95674); Cardiolipin synthase (CRLS1, Q9UJA2); CDP-diacylglycerol--glycerol-3-phosphate 3-phosphatidyltransferase, mitochondrial (PGS1, Q32NB8); Glycerol-3-phosphate acyltransferase 1, mitochondrial (GPAM, Q9HCL2); Glycerol-3-phosphate dehydrogenase [NAD(+)], cytoplasmic (GPD1, P21695); Phosphatidylglycerophosphatase and protein-tyrosine phosphatase 1 (PTPMT1, Q8WUK0); 1-acyl-sn-glycerol-3-phosphate acyltransferase epsilon (AGPAT5, Q9NUQ2)

## Metabolites
Anteisoheptadecanoyl-CoA; CDP-DG(i-13:0/a-17:0); CDP-DG(i-14:0/i-17:0); CL(i-13:0/a-17:0/i-14:0/i-17:0); Coenzyme A; Cytidine monophosphate; Cytidine triphosphate; Dihydroxyacetone phosphate; Glycerol 3-phosphate; Hydrogen Ion; Isotridecanoyl-CoA; LPA(i-13:0/0:0); NAD; NADH; PA(i-13:0/a-17:0); PG(i-13:0/a-17:0); PGP(i-13:0/a-17:0); Phosphate; Pyrophosphate; Water

## Reactions and transport
1. NADH + Dihydroxyacetone phosphate + Hydrogen Ion => NAD + Glycerol 3-phosphate; catalyst: Glycerol-3-phosphate dehydrogenase [NAD(+)], cytoplasmic (GPD1)
2. Isotridecanoyl-CoA + Glycerol 3-phosphate => Coenzyme A + LPA(i-13:0/0:0); catalyst: Glycerol-3-phosphate acyltransferase 1, mitochondrial (GPAM)
3. Anteisoheptadecanoyl-CoA + LPA(i-13:0/0:0) => Coenzyme A + PA(i-13:0/a-17:0); catalyst: 1-acyl-sn-glycerol-3-phosphate acyltransferase epsilon (AGPAT5)
4. Cytidine triphosphate + PA(i-13:0/a-17:0) => CDP-DG(i-13:0/a-17:0) + Pyrophosphate; catalyst: Phosphatidate cytidylyltransferase 2 (CDS2); EC 2.7.7.41
5. CDP-DG(i-13:0/a-17:0) + Glycerol 3-phosphate => Cytidine monophosphate + PGP(i-13:0/a-17:0); catalyst: CDP-diacylglycerol--glycerol-3-phosphate 3-phosphatidyltransferase, mitochondrial (PGS1); EC 2.7.8.5
6. Water + PGP(i-13:0/a-17:0) => PG(i-13:0/a-17:0) + Phosphate; catalyst: Phosphatidylglycerophosphatase and protein-tyrosine phosphatase 1 (PTPMT1)
7. CDP-DG(i-14:0/i-17:0) + PG(i-13:0/a-17:0) => Cytidine monophosphate + CL(i-13:0/a-17:0/i-14:0/i-17:0); catalyst: Cardiolipin synthase (CRLS1)

## Linked pathways
Glycolysis via Dihydroxyacetone phosphate

## References
PMID 16678169, PMID 21173190, PMID 22409430, PMID 18238778, PMID 16460752, PMID 24549054, PMID 7772607, PMID 14702039, PMID 17974005